PWY-6151-GS in an organism or community that the file does not name
Subsystem of filtered-Reactions.tbl (DriesClose/Validation-PaRMMoSaHN), a genome-scale metabolic model of an organism or community that the file does not name. It holds 10 reactions and 4 genes.

- H2O + S-Adenosyl-homocysteine <=> Adenine + S-Ribosylhomocysteine in the cytosol. S-Adenosyl-L-homocysteine homocysteinylribohydrolase (EC 3.2.2.9), encoded by KDHFCO_10710.
- H2O + 5-Methylthioadenosine <=> Adenine + 5-Methylthio-D-ribose in the cytosol. Methylthioadenosine methylthioribohydrolase (EC 3.2.2.9, 3.2.2.16), encoded by KDHFCO_10710.
- H2O + 5'-Deoxyadenosine <=> Adenine + 5'-deoxyribose in the cytosol. 5'-deoxyadenosine nuclosidase (EC 3.2.2.9), encoded by KDHFCO_10710.
- H2O + 5'-Deoxyadenosine <=> Adenine + 5-Deoxy-D-ribose in the cytosol. 5'-deoxyadenosine nuclosidase (EC 3.2.2.9), encoded by KDHFCO_10710.
- H2O + S-Ribosylhomocysteine <=> D-Ribose + Homocysteine in the cytosol. S-(5-deoxy-D-ribos-5-yl)-L-homocysteine homocysteine-lyase (EC 4.4.1.21, 3.13.1.2), encoded by KDHFCO_01445.
- Homocysteine + 5-Methyltetrahydropteroyltri-L-glutamate => L-Methionine + Tetrahydropteroyltri-L-glutamate in the cytosol. 5-Methyltetrahydropteroyltri-L-glutamate:L-homocysteine S-methyltransferase (EC 2.1.1.14), encoded by KDHFCO_06390.
- H2O + ATP + L-Methionine => PPi + Phosphate + H+ + S-Adenosyl-L-methionine in the cytosol. ATP:L-methionine S-adenosyltransferase (EC 2.5.1.6, 2.4.2.13), encoded by KDHFCO_11180.
- 5-Methyltetrahydropteroyltri-L-glutamate + Selenohomocysteine <=> Tetrahydropteroyltri-L-glutamate + Selenomethionine in the cytosol. 5-methyltetrahydropteroyltri-L-glutamate:L-selenohomocysteine Se-methyltransferase (EC 2.1.1.14), encoded by KDHFCO_06390.
- H2O + ATP + Selenomethionine => PPi + Phosphate + H+ + Se-Adenosylselenomethionine in the cytosol. ATP:L-selenomethione S-adenosyltransferase (EC 2.5.1.6, 2.4.2.13), encoded by KDHFCO_11180.
- S-Ribosylhomocysteine <=> Homocysteine + 4-5-dihydroxy-2-3-pentanedione in the cytosol. S-ribosylhomocysteine lyase (EC 4.4.1.21, 3.13.1.2), encoded by KDHFCO_01445.